One subsystem of JX_bin_7_pep (JianfengLiu1/Biohydrogen_GEMs_iMeta), a genome-scale metabolic model of an organism or community that the file does not name: 82 reactions and 67 genes.
The model file names no subsystems; reactions are grouped by the subsystem or pathway that their identifiers have in BiGG, VMH, KEGG or MetaCyc, so a group may be only a fragment of its pathway.

- 3 methylbutanoic acid [cytosol] + H+ [cytosol] ⇌ 3 methylbutanoic acid [extracellular space] + H+ [extracellular space]. 3 methylbutanoic acid transport H symport, no gene assigned.
- Ala-Gln [extracellular space] + ATP [cytosol] + H2O [cytosol] → ADP [cytosol] + Ala-Gln [cytosol] + H+ [cytosol] + Phosphate [cytosol]. Dipeptide transport via ABC system ala-gln, no gene assigned.
- L-alanylglycine [extracellular space] + ATP [cytosol] + H2O [cytosol] → ADP [cytosol] + L-alanylglycine [cytosol] + H+ [cytosol] + Phosphate [cytosol]. Dipeptide transport via ABC system ala-gly, no gene assigned.
- Ala-His [extracellular space] + ATP [cytosol] + H2O [cytosol] → ADP [cytosol] + Ala-His [cytosol] + H+ [cytosol] + Phosphate [cytosol]. Dipeptide transport via ABC system ala-his, no gene assigned.
- Ala-Leu [extracellular space] + ATP [cytosol] + H2O [cytosol] → ADP [cytosol] + Ala-Leu [cytosol] + H+ [cytosol] + Phosphate [cytosol]. Dipeptide transport via ABC system ala-leu, no gene assigned.
- Ala-L-Thr-L [extracellular space] + ATP [cytosol] + H2O [cytosol] → ADP [cytosol] + Ala-L-Thr-L [cytosol] + H+ [cytosol] + Phosphate [cytosol]. Dipeptide transport via ABC system ala-thr, no gene assigned.
- L-Alanine [extracellular space] + ATP [cytosol] + H2O [cytosol] → ADP [cytosol] + L-Alanine [cytosol] + H+ [cytosol] + Phosphate [cytosol]. L-alanine transport via ABC system, encoded by JX_bin_7_GM000727 or JX_bin_7_GM000728 or JX_bin_7_GM001369 or JX_bin_7_GM001370 or (JX_bin_7_GM000761 and JX_bin_7_GM000763 and JX_bin_7_GM000764 and JX_bin_7_GM001657 and JX_bin_7_GM001659).
- L-Arabinose [extracellular space] + ATP [cytosol] + H2O [cytosol] → ADP [cytosol] + L-Arabinose [cytosol] + H+ [cytosol] + Phosphate [cytosol]. L-arabinose transport via ABC system (EC 3.6.3.17), encoded by JX_bin_7_GM000295 and JX_bin_7_GM000350.
- L-Arabinose [extracellular space] + H+ [extracellular space] → L-Arabinose [cytosol] + H+ [cytosol]. L-arabinose transport via proton symport, encoded by JX_bin_7_GM000202.
- L-Aspartate [extracellular space] + ATP [cytosol] + H2O [cytosol] → ADP [cytosol] + L-Aspartate [cytosol] + H+ [cytosol] + Phosphate [cytosol]. L-aspartate transport via ABC system (EC 3.6.3.21), encoded by JX_bin_7_GM000727 or JX_bin_7_GM000728 or JX_bin_7_GM001369 or JX_bin_7_GM001370 or (JX_bin_7_GM000466 and JX_bin_7_GM000467).
- ATP [cytosol] + Calcium [cytosol] + H2O [cytosol] → ADP [cytosol] + Calcium [extracellular space] + H+ [cytosol] + Phosphate [cytosol]. Calcium efflux  via ABC system (EC 3.6.3.8), encoded by JX_bin_7_GM001306.
- ATP [cytosol] + Choline [extracellular space] + H2O [cytosol] → ADP [cytosol] + Choline [cytosol] + H+ [cytosol] + Phosphate [cytosol]. Choline transport via ABC system, encoded by JX_bin_7_GM000242 or JX_bin_7_GM000903 or JX_bin_7_GM000912.
- ATP [cytosol] + L-Cystathionine [extracellular space] + H2O [cytosol] → ADP [cytosol] + L-Cystathionine [cytosol] + H+ [cytosol] + Phosphate [cytosol]. L cystine transport via ABC system, no gene assigned.
- ATP [cytosol] + L-Cysteine [extracellular space] + H2O [cytosol] → ADP [cytosol] + L-Cysteine [cytosol] + H+ [cytosol] + Phosphate [cytosol]. L-cysteine transport via ABC system (EC 3.6.3.21), encoded by JX_bin_7_GM000225 or JX_bin_7_GM000727 or JX_bin_7_GM000728 or JX_bin_7_GM001369 or JX_bin_7_GM001370.
- ATP [cytosol] + Copper [extracellular space] + H2O [cytosol] → ADP [cytosol] + Copper [cytosol] + H+ [cytosol] + Phosphate [cytosol]. Copper transport via ABC system (EC 3.6.3.4), encoded by JX_bin_7_GM000688.
- Ala L asp L [extracellular space] + ATP [cytosol] + H2O [cytosol] → ADP [cytosol] + Ala L asp L [cytosol] + H+ [cytosol] + Phosphate [cytosol]. Dipeptide transport via ABC system  ala asp, no gene assigned.
- ATP [cytosol] + Gly glu L [extracellular space] + H2O [cytosol] → ADP [cytosol] + Gly glu L [cytosol] + H+ [cytosol] + Phosphate [cytosol]. Dipeptide transport via ABC system  gly glu, no gene assigned.
- ATP [cytosol] + H2O [cytosol] + Met L ala L C8H16N2O3S [extracellular space] → ADP [cytosol] + H+ [cytosol] + Met L ala L C8H16N2O3S [cytosol] + Phosphate [cytosol]. Dipeptide transport via ABC system  met ala, no gene assigned.
- ATP [cytosol] + Gly asp L [extracellular space] + H2O [cytosol] → ADP [cytosol] + Gly asp L [cytosol] + H+ [cytosol] + Phosphate [cytosol]. Dipeptide transport via ABC system  gly asp, no gene assigned.
- ATP [cytosol] + Gly pro L C7H12N2O3 [extracellular space] + H2O [cytosol] → ADP [cytosol] + Gly pro L C7H12N2O3 [cytosol] + H+ [cytosol] + Phosphate [cytosol]. Dipeptide transport via ABC system  gly pro L, no gene assigned.
- Ala L glu L [extracellular space] + ATP [cytosol] + H2O [cytosol] → ADP [cytosol] + Ala L glu L [cytosol] + H+ [cytosol] + Phosphate [cytosol]. Dipeptide transport via ABC system  ala glu, no gene assigned.
- ATP [cytosol] + Gly asn L [extracellular space] + H2O [cytosol] → ADP [cytosol] + Gly asn L [cytosol] + H+ [cytosol] + Phosphate [cytosol]. Dipeptide transport via ABC system  gly asn, no gene assigned.
- ATP [cytosol] + Fe2+ [extracellular space] + H2O [cytosol] → ADP [cytosol] + Fe2+ [cytosol] + H+ [cytosol] + Phosphate [cytosol]. Iron (II) transport via ABC system, encoded by JX_bin_7_GM000116.
- ATP [cytosol] + Iron (Fe3+) [extracellular space] + H2O [cytosol] → ADP [cytosol] + Iron (Fe3+) [cytosol] + H+ [cytosol] + Phosphate [cytosol]. Iron (III) transport via ABC system (EC 3.6.3.30), encoded by JX_bin_7_GM000116 or JX_bin_7_GM000674.
- Galactitol [extracellular space] + Phosphoenolpyruvate [cytosol] → Galactitol 1-phosphate [cytosol] + Pyruvate [cytosol]. Galactitol transport via PEP:Pyr PTS, no gene assigned.
- D-Gluconate [extracellular space] + H+ [extracellular space] → D-Gluconate [cytosol] + H+ [cytosol]. D-gluconate transport via proton symport, reversible, encoded by JX_bin_7_GM001421.
- D-Glucuronate [extracellular space] + H+ [extracellular space] → D-Glucuronate [cytosol] + H+ [cytosol]. D-glucuronate transport via proton symport, reversible, no gene assigned.
- ATP [cytosol] + D-Glucose [extracellular space] + H2O [cytosol] → ADP [cytosol] + D-Glucose [cytosol] + H+ [cytosol] + Phosphate [cytosol]. D-glucose transport via ABC system (EC 3.6.3.17), encoded by JX_bin_7_GM000296 or JX_bin_7_GM000351.
- ATP [cytosol] + L-Glutamine [extracellular space] + H2O [cytosol] → ADP [cytosol] + L-Glutamine [cytosol] + H+ [cytosol] + Phosphate [cytosol]. L-glutamine transport via ABC system (EC 3.6.3.21), encoded by JX_bin_7_GM000225 or JX_bin_7_GM000466 or JX_bin_7_GM000727 or JX_bin_7_GM000728 or JX_bin_7_GM001369 or JX_bin_7_GM001370.
- ATP [cytosol] + L-Glutamate [extracellular space] + H2O [cytosol] → ADP [cytosol] + L-Glutamate [cytosol] + H+ [cytosol] + Phosphate [cytosol]. L-glutamate transport via ABC system (EC 3.6.3.21), encoded by JX_bin_7_GM000466 or JX_bin_7_GM000727 or JX_bin_7_GM000728 or JX_bin_7_GM001369 or JX_bin_7_GM001370 or (JX_bin_7_GM000466 and JX_bin_7_GM000467).
- ATP [cytosol] + Glycine betaine [extracellular space] + H2O [cytosol] → ADP [cytosol] + Glycine betaine [cytosol] + H+ [cytosol] + Phosphate [cytosol]. Glycine betaine transport via ABC system, encoded by JX_bin_7_GM000242 or JX_bin_7_GM000903 or JX_bin_7_GM001539 or (JX_bin_7_GM000880 and JX_bin_7_GM001087).
- ATP [cytosol] + Glycerol 3-phosphate [extracellular space] + H2O [cytosol] → ADP [cytosol] + Glycerol 3-phosphate [cytosol] + H+ [cytosol] + Phosphate [cytosol]. Sn-Glycerol 3-phosphate transport via ABC system (EC 3.6.3.20), encoded by JX_bin_7_GM000350 or JX_bin_7_GM000351.
- ATP [cytosol] + Gly-Cys [extracellular space] + H2O [cytosol] → ADP [cytosol] + Gly-Cys [cytosol] + Phosphate [cytosol]. Gly-Cys ABC transporters, no gene assigned.
- ATP [cytosol] + Gly-Gln [extracellular space] + H2O [cytosol] → ADP [cytosol] + Gly-Gln [cytosol] + H+ [cytosol] + Phosphate [cytosol]. Dipeptide transport via ABC system gly-gln, no gene assigned.
- ATP [cytosol] + Glycine-glycine-glutamine tripeptide [extracellular space] + H2O [cytosol] → ADP [cytosol] + Glycine-glycine-glutamine tripeptide [cytosol] + H+ [cytosol] + Phosphate [cytosol]. Tripeptide transport, no gene assigned.
- ATP [cytosol] + Gly-Leu [extracellular space] + H2O [cytosol] → ADP [cytosol] + Gly-Leu [cytosol] + Phosphate [cytosol]. Gly-Leu ABC transporters, no gene assigned.
- ATP [cytosol] + Gly-Met [extracellular space] + H2O [cytosol] → ADP [cytosol] + Gly-Met [cytosol] + H+ [cytosol] + Phosphate [cytosol]. Dipeptide transport via ABC system gly-met, no gene assigned.
- ATP [cytosol] + Gly-Phe [extracellular space] + H2O [cytosol] → ADP [cytosol] + Gly-Phe [cytosol] + Phosphate [cytosol]. Gly-Phe ABC transporters, no gene assigned.
- ATP [cytosol] + Gly-Tyr [extracellular space] + H2O [cytosol] → ADP [cytosol] + Gly-Tyr [cytosol] + Phosphate [cytosol]. Gly-Try ABC transporters, no gene assigned.
- ATP [cytosol] + Reduced glutathione [extracellular space] + H2O [cytosol] → ADP [cytosol] + Reduced glutathione [cytosol] + H+ [cytosol] + Phosphate [cytosol]. Glutathione transport, encoded by JX_bin_7_GM000225 or JX_bin_7_GM000466.
- Hydrogen sulfide [cytosol] ⇌ Hydrogen sulfide [extracellular space]. H2s transport (diffusion), spontaneous (no gene).
- ATP [cytosol] + H2O [cytosol] + L-Histidine [extracellular space] → ADP [cytosol] + H+ [cytosol] + L-Histidine [cytosol] + Phosphate [cytosol]. L-histidine transport via ABC system (EC 3.6.3.21), encoded by JX_bin_7_GM000727 or JX_bin_7_GM000728 or JX_bin_7_GM001369 or JX_bin_7_GM001370.
- ATP [cytosol] + H2O [cytosol] + L-Isoleucine [extracellular space] → ADP [cytosol] + H+ [cytosol] + L-Isoleucine [cytosol] + Phosphate [cytosol]. L-isoleucine transport via ABC system, encoded by JX_bin_7_GM000727 or JX_bin_7_GM000728 or JX_bin_7_GM001369 or JX_bin_7_GM001370 or (JX_bin_7_GM000761 and JX_bin_7_GM000763 and JX_bin_7_GM000764 and JX_bin_7_GM001657 and JX_bin_7_GM001659).
- H+ [extracellular space] + L-Isoleucine [extracellular space] → H+ [cytosol] + L-Isoleucine [cytosol]. L isoleucine reversible transport via proton symport, encoded by JX_bin_7_GM000013 or JX_bin_7_GM001047.
- ATP [cytosol] + H2O [cytosol] + Myo-Inositol [extracellular space] → ADP [cytosol] + H+ [cytosol] + Myo-Inositol [cytosol] + Phosphate [cytosol]. Inositol transport in via ABC transport, encoded by JX_bin_7_GM000350 and JX_bin_7_GM000674.
- ATP [cytosol] + H2O [cytosol] + L-Leucine [extracellular space] → ADP [cytosol] + H+ [cytosol] + L-Leucine [cytosol] + Phosphate [cytosol]. L-leucine transport via ABC system, encoded by JX_bin_7_GM000727 or JX_bin_7_GM000728 or JX_bin_7_GM001369 or JX_bin_7_GM001370 or (JX_bin_7_GM000761 and JX_bin_7_GM000763 and JX_bin_7_GM000764 and JX_bin_7_GM001657 and JX_bin_7_GM001659).
- H+ [extracellular space] + L-Leucine [extracellular space] → H+ [cytosol] + L-Leucine [cytosol]. L leucine reversible transport via proton symport, encoded by JX_bin_7_GM000013 or JX_bin_7_GM001047.
- ATP [cytosol] + H2O [cytosol] + Lysine-glutamine-glycine tripeptide [extracellular space] → ADP [cytosol] + H+ [cytosol] + Lysine-glutamine-glycine tripeptide [cytosol] + Phosphate [cytosol]. Tripeptide transport, no gene assigned.
- ATP [cytosol] + H2O [cytosol] + Maltotriose [extracellular space] → ADP [cytosol] + H+ [cytosol] + Maltotriose [cytosol] + Phosphate [cytosol]. Maltotriose transport via ABC system (EC 3.6.3), encoded by JX_bin_7_GM001346.
- ATP [cytosol] + H2O [cytosol] + Maltose [extracellular space] → ADP [cytosol] + H+ [cytosol] + Maltose [cytosol] + Phosphate [cytosol]. Maltose transport via ABC system (EC 3.6.3.19), encoded by JX_bin_7_GM000296 or JX_bin_7_GM000351 or JX_bin_7_GM001346 or (JX_bin_7_GM000202 and JX_bin_7_GM000203).
- ATP [cytosol] + H2O [cytosol] + D-Methionine [extracellular space] → ADP [cytosol] + H+ [cytosol] + D-Methionine [cytosol] + Phosphate [cytosol]. D-methionine transport via ABC system, encoded by JX_bin_7_GM000279 or JX_bin_7_GM000728 or JX_bin_7_GM001208 or (JX_bin_7_GM000279 and JX_bin_7_GM000280) or (JX_bin_7_GM000279 and JX_bin_7_GM000280 and JX_bin_7_GM000281).
- ATP [cytosol] + H2O [cytosol] + L-Methionine [extracellular space] → ADP [cytosol] + H+ [cytosol] + L-Methionine [cytosol] + Phosphate [cytosol]. L-methionine transport via ABC system, encoded by JX_bin_7_GM000279 or JX_bin_7_GM000280 or JX_bin_7_GM000727 or JX_bin_7_GM000728 or JX_bin_7_GM001208 or JX_bin_7_GM001369 or JX_bin_7_GM001370 or (JX_bin_7_GM000279 and JX_bin_7_GM000280).
- Magnesium [cytosol] ⇌ Magnesium [extracellular space]. Magnesium transport in/out via permease (no H+), encoded by JX_bin_7_GM000858 or JX_bin_7_GM001327 or JX_bin_7_GM001627.
- ATP [cytosol] + H2O [cytosol] + Manganese [extracellular space] → ADP [cytosol] + H+ [cytosol] + Manganese [cytosol] + Phosphate [cytosol]. Manganese transport via ABC system (EC 3.6.3.35), encoded by JX_bin_7_GM001372.
- 2 H+ [extracellular space] + Sodium [cytosol] → 2 H+ [cytosol] + Sodium [extracellular space]. Sodium proton antiporter (H:NA is 2), encoded by JX_bin_7_GM000784 or JX_bin_7_GM000785.
- H+ [periplasm] + Ammonium [periplasm] → H+ [cytosol] + Ammonium [cytosol]. Ammonia ireversible transport (periplasm), encoded by JX_bin_7_GM001051.
- ATP [cytosol] + H2O [cytosol] + Phosphate [extracellular space] → ADP [cytosol] + H+ [cytosol] + 2 Phosphate [cytosol]. Phosphate transport via ABC system (EC 3.6.3.27), encoded by JX_bin_7_GM000571 or JX_bin_7_GM000572 or JX_bin_7_GM000573 or JX_bin_7_GM000574.
- H2O [cytosol] + Sodium [cytosol] + Diphosphate [cytosol] → H+ [cytosol] + Sodium [extracellular space] + 2 Phosphate [cytosol]. Inorganic diphosphatase (sodium translocation), encoded by JX_bin_7_GM001588.
- ATP [cytosol] + H2O [cytosol] + Proline-histidine-glutamine tripeptide [extracellular space] → ADP [cytosol] + H+ [cytosol] + Phosphate [cytosol] + Proline-histidine-glutamine tripeptide [cytosol]. Tripeptide Opp3 transport, no gene assigned.
- ATP [cytosol] + H2O [cytosol] + L-Proline [extracellular space] → ADP [cytosol] + H+ [cytosol] + Phosphate [cytosol] + L-Proline [cytosol]. L-proline transport via ABC system, encoded by JX_bin_7_GM000727 or JX_bin_7_GM000728 or JX_bin_7_GM001369 or JX_bin_7_GM001370 or JX_bin_7_GM001539 or (JX_bin_7_GM000880 and JX_bin_7_GM001087).
- H+ [extracellular space] + O-Phospho-L-serine [extracellular space] → H+ [cytosol] + O-Phospho-L-serine [cytosol]. O Phospho L serine transport in via proton symport, no gene assigned.
- ATP [cytosol] + H2O [cytosol] + Putrescine [extracellular space] → ADP [cytosol] + H+ [cytosol] + Phosphate [cytosol] + Putrescine [cytosol]. Putrescine transport via ABC system (EC 3.6.3.31), encoded by JX_bin_7_GM000674 or (JX_bin_7_GM001330 and JX_bin_7_GM001331 and JX_bin_7_GM001332 and JX_bin_7_GM001333).
- ATP [cytosol] + H2O [cytosol] + Serine-glutamine-glycine tripeptide [extracellular space] → ADP [cytosol] + H+ [cytosol] + Phosphate [cytosol] + Serine-glutamine-glycine tripeptide [cytosol]. Tripeptide transport, no gene assigned.
- ATP [cytosol] + H2O [cytosol] + Iron bound extracellular staphyloferrin A [extracellular space] → ADP [cytosol] + Fe2+ [cytosol] + H+ [cytosol] + Phosphate [cytosol] + Staphyloferrin A [cytosol]. Siderophore Mediated Iron Acquisition: Staphyloferrin B transport via ABC, encoded by JX_bin_7_GM000116.
- ATP [cytosol] + H2O [cytosol] + Staphyloferrin A [cytosol] → ADP [cytosol] + H+ [cytosol] + Phosphate [cytosol] + Staphyloferrin A [extracellular space]. Siderophore Mediated Iron Acquisition: Staphyloferrin A export, encoded by JX_bin_7_GM000116.
- ATP [cytosol] + H2O [cytosol] + Spermidine [extracellular space] → ADP [cytosol] + H+ [cytosol] + Phosphate [cytosol] + Spermidine [cytosol]. Spermidine transport via ABC system (EC 3.6.3.31), encoded by JX_bin_7_GM000674 or JX_bin_7_GM001330 or JX_bin_7_GM001332.
- ATP [cytosol] + H2O [cytosol] + Taurine [extracellular space] → ADP [cytosol] + H+ [cytosol] + Phosphate [cytosol] + Taurine [cytosol]. Taurine transport via ABC system (EC 3.6.3.36), encoded by JX_bin_7_GM000242 or (JX_bin_7_GM000024 and JX_bin_7_GM000278).
- ATP [cytosol] + H2O [cytosol] + L-Valine [extracellular space] → ADP [cytosol] + H+ [cytosol] + Phosphate [cytosol] + L-Valine [cytosol]. L-valine transport via ABC system, encoded by JX_bin_7_GM000727 or JX_bin_7_GM000728 or JX_bin_7_GM001369 or JX_bin_7_GM001370 or (JX_bin_7_GM000761 and JX_bin_7_GM000763 and JX_bin_7_GM000764 and JX_bin_7_GM001657 and JX_bin_7_GM001659).
- H+ [extracellular space] + L-Valine [extracellular space] → H+ [cytosol] + L-Valine [cytosol]. L valine reversible transport via proton symport, encoded by JX_bin_7_GM000013 or JX_bin_7_GM001047.
- ATP [cytosol] + H2O [cytosol] + D-Xylose [extracellular space] → ADP [cytosol] + H+ [cytosol] + Phosphate [cytosol] + D-Xylose [cytosol]. D-xylose transport via ABC system, encoded by JX_bin_7_GM000631 and JX_bin_7_GM000632 and JX_bin_7_GM001404.
- H+ [extracellular space] + D-Xylose [extracellular space] → H+ [cytosol] + D-Xylose [cytosol]. D-xylose transport in via proton symport, encoded by JX_bin_7_GM000202.
- ATP [cytosol] + H2O [cytosol] + Zinc [extracellular space] → ADP [cytosol] + H+ [cytosol] + Phosphate [cytosol] + Zinc [cytosol]. Zinc transport via ABC system (EC 3.6.3.5), encoded by JX_bin_7_GM001632.
- R Acetoin [extracellular space] + ATP [cytosol] + H2O [cytosol] → R Acetoin [cytosol] + ADP [cytosol] + H+ [cytosol] + Phosphate [cytosol]. Acetoin transport via ABC system, encoded by JX_bin_7_GM000221 or (JX_bin_7_GM000042 and JX_bin_7_GM000221).
- R Acetoin [cytosol] + ATP [cytosol] + H2O [cytosol] → R Acetoin [extracellular space] + ADP [cytosol] + H+ [cytosol] + Phosphate [cytosol]. Acetoin efflux  via ABC system, encoded by JX_bin_7_GM000042 and JX_bin_7_GM000221.
- Co2+ [cytosol] ⇌ Co2+ [extracellular space]. Cobalt (Co+2) transport via diffusion (extracellular to cytoplasm), encoded by JX_bin_7_GM000858 or JX_bin_7_GM001627.
- ATP [cytosol] + Co2+ [extracellular space] + H2O [cytosol] → ADP [cytosol] + Co2+ [cytosol] + H+ [cytosol] + Phosphate [cytosol]. Cobalt transport via ABC system, encoded by JX_bin_7_GM000829 and JX_bin_7_GM000830.
- ATP [cytosol] + H2O [cytosol] + D-Ribose [extracellular space] → ADP [cytosol] + H+ [cytosol] + Phosphate [cytosol] + D-Ribose [cytosol]. D-ribose transport via ABC system (EC 3.6.3.17), encoded by JX_bin_7_GM000296 or JX_bin_7_GM000351 or JX_bin_7_GM000631 or (JX_bin_7_GM000456 and JX_bin_7_GM000631) or (JX_bin_7_GM001404 and JX_bin_7_GM001602) or (JX_bin_7_GM000455 and JX_bin_7_GM000456 and JX_bin_7_GM001604) or (JX_bin_7_GM000456 and JX_bin_7_GM001602 and JX_bin_7_GM001604) or (JX_bin_7_GM000631 and JX_bin_7_GM001603 and JX_bin_7_GM001604).
- ATP [cytosol] + H2O [cytosol] + D-Ribose [cytosol] → ADP [cytosol] + H+ [cytosol] + Phosphate [cytosol] + D-Ribose [extracellular space]. D ribose transport out via ABC system, encoded by JX_bin_7_GM000456 and JX_bin_7_GM001602 and JX_bin_7_GM001604.
Boundary reactions, extracellular space, both ways: Coenzyme A; Chloride; Potassium.
Boundary reactions, extracellular space, leaves the system: Folate.

Genes: JX_bin_7_GM000221, JX_bin_7_GM000042, JX_bin_7_GM000727, JX_bin_7_GM000728, JX_bin_7_GM001369, JX_bin_7_GM001370, JX_bin_7_GM000761, JX_bin_7_GM000763, JX_bin_7_GM000764, JX_bin_7_GM001657, JX_bin_7_GM001659, JX_bin_7_GM000295, JX_bin_7_GM000350, JX_bin_7_GM000202, JX_bin_7_GM000466, JX_bin_7_GM000467, JX_bin_7_GM001306, JX_bin_7_GM000242, JX_bin_7_GM000903, JX_bin_7_GM000912, JX_bin_7_GM000858, JX_bin_7_GM001627, JX_bin_7_GM000829, JX_bin_7_GM000830, JX_bin_7_GM000225, JX_bin_7_GM000688, JX_bin_7_GM000116, JX_bin_7_GM000674, JX_bin_7_GM001421, JX_bin_7_GM000296, JX_bin_7_GM000351, JX_bin_7_GM001539, JX_bin_7_GM000880, JX_bin_7_GM001087, JX_bin_7_GM000013, JX_bin_7_GM001047, JX_bin_7_GM001346, JX_bin_7_GM000203, JX_bin_7_GM000279, JX_bin_7_GM001208, JX_bin_7_GM000280, JX_bin_7_GM000281, JX_bin_7_GM001327, JX_bin_7_GM001372, JX_bin_7_GM000784, JX_bin_7_GM000785, JX_bin_7_GM001051, JX_bin_7_GM000571, JX_bin_7_GM000572, JX_bin_7_GM000573, JX_bin_7_GM000574, JX_bin_7_GM001588, JX_bin_7_GM001330, JX_bin_7_GM001331, JX_bin_7_GM001332, JX_bin_7_GM001333, JX_bin_7_GM000631, JX_bin_7_GM000456, JX_bin_7_GM001404, JX_bin_7_GM001602, JX_bin_7_GM000455, JX_bin_7_GM001604, JX_bin_7_GM001603, JX_bin_7_GM000024, JX_bin_7_GM000278, JX_bin_7_GM000632, JX_bin_7_GM001632

Subsystem: Transport